Organism: Homo sapiens
Category: Metabolite Pathway / Metabolic

Summary
A triglyceride (TG, triacylglycerol, TAG, or triacylglyceride) is an ester derived from glycerol and three fatty acids. Triglycerides are the main constituents of body fat in humans and other animals, as well as vegetable fat. They are also present in the blood to enable the bidirectional transference of adipose fat and blood glucose from the liver, and are a major component of human skin oils. (Wikipedia) De novo biosynthesis of triglycerides is also known as the phosphatidic acid pathway, and it is mainly associated with the liver and adipose tissue. All membrane-localized enzymes are coloured dark green in the image. First, dihydroxyacetone phosphate (or glycerone phosphate) from glycolysis is used by the cytosolic enzyme glycerol-3-phosphate dehydrogenase [NAD(+)] to synthesize sn-glycerol 3-phosphate. Second, the mitochondrial outer membrane enzyme glycerol-3-phosphate acyltransferase esterifies an acyl-group to the sn-1 position of sn-glycerol 3-phosphate to form 1-acyl-sn-glycerol 3-phosphate (lysophosphatidic acid or LPA). The next three steps are localized to the endoplasmic reticulum membrane. The enzyme 1-acyl-sn-glycerol-3-phosphate acyltransferase converts LPA into phosphatidic acid (1,2-diacyl-sn-glycerol 3-phosphate) by esterifying an acyl-group to the sn-2 position of the glycerol backbone. Next, magnesium-dependent phosphatidate phosphatase catalyzes the conversion of phosphatidic acid into diacylglycerol. Last, the enzyme diacylglycerol O-acyltransferase synthesizes triacylglycerol from diacylglycerol and a fatty acyl-CoA.

Reactions
1. NADH + Dihydroxyacetone phosphate + Hydrogen Ion => NAD + Glycerol 3-phosphate; enzyme: Glycerol-3-phosphate dehydrogenase [NAD(+)], cytoplasmic (GPD1)
2. Glycerol 3-phosphate + cis-Vaccenoyl-CoA => Coenzyme A + LPA(18:1(11Z)/0:0); enzyme: Glycerol-3-phosphate acyltransferase 1, mitochondrial (GPAM)
3. gamma-Linolenoyl-CoA + LPA(18:1(11Z)/0:0) => Coenzyme A + PA(18:1(11Z)/18:3(6Z,9Z,12Z)); enzyme: 1-acyl-sn-glycerol-3-phosphate acyltransferase alpha (AGPAT1)
4. PA(18:1(11Z)/18:3(6Z,9Z,12Z)) + Water => DG(18:1(11Z)/18:3(6Z,9Z,12Z)/0:0) + Phosphate; enzyme: Phosphatidate phosphatase LPIN1 (LPIN1)
5. DG(18:1(11Z)/18:3(6Z,9Z,12Z)/0:0) + Dihomo-gamma-Linolenoyl-CoA => Coenzyme A + TG(18:1(11Z)/18:3(6Z,9Z,12Z)/20:3(8Z,11Z,14Z)); enzyme: Diacylglycerol O-acyltransferase 1 (DGAT1)

Linked pathways
Glycolysis via Dihydroxyacetone phosphate

Proteins
Glycerol-3-phosphate acyltransferase 1, mitochondrial (GPAM, Q9HCL2); Glycerol-3-phosphate dehydrogenase [NAD(+)], cytoplasmic (GPD1, P21695); 1-acyl-sn-glycerol-3-phosphate acyltransferase alpha (AGPAT1, Q99943); Diacylglycerol O-acyltransferase 1 (DGAT1, O75907); Phosphatidate phosphatase LPIN1 (LPIN1, Q14693)

Metabolites
Coenzyme A; DG(18:1(11Z)/18:3(6Z,9Z,12Z)/0:0); Dihomo-gamma-Linolenoyl-CoA; Dihydroxyacetone phosphate; Glycerol 3-phosphate; Hydrogen Ion; LPA(18:1(11Z)/0:0); NAD; NADH; PA(18:1(11Z)/18:3(6Z,9Z,12Z)); Phosphate; TG(18:1(11Z)/18:3(6Z,9Z,12Z)/20:3(8Z,11Z,14Z)); Water; cis-Vaccenoyl-CoA; gamma-Linolenoyl-CoA

References
PMID 18238778, PMID 21873652, PMID 16214399, PMID 8944226, PMID 24549054, PMID 7772607, PMID 14702039, PMID 17974005

Pathway: De Novo Triacylglycerol Biosynthesis TG(18:1(11Z)/18:3(6Z,9Z,12Z)/20:3(8Z,11Z,14Z)) (SMP0033058, PW033960)